G177_carveme (liaochen1988/Deep_learning_metabolomics_Sergei): Aromatic Compounds Degradation, B Ketoadipate pathway
Organism: an organism or community that the file does not name
5 reactions.
The model file names no subsystems; reactions are grouped by the subsystem or pathway that their identifiers have in BiGG, VMH, KEGG or MetaCyc, so a group may be only a fragment of its pathway.

reaction | equation | compartment | EC | gene rule | PMID
Dehydroshikimate dehydratase | 3-Dehydroshikimate → 3,4-Dihydroxybenzoate + H2O | cytosol | 4.2.1.118 | - | -
Protocatechuate 3 4 dioxygenase | 3,4-Dihydroxybenzoate + O2 → Cis,cis-Butadiene-1,2,4-tricarboxylate + 2 H+ | cytosol | 1.13.11.3 | - | -
3 carboxy cis cis muconate cycloisomerase | Cis,cis-Butadiene-1,2,4-tricarboxylate + H+ → 4-Carboxymuconolactone | cytosol | 5.5.1.2 | - | -
3-oxoadipate enol-lactone hydrolase | 5-Oxo-4,5-dihydrofuran-2-acetate + H2O → 3-Oxoadipate + H+ | cytosol | 3.1.1.24 | - | -
3-oxoadipate CoA-transferase | 3-Oxoadipate + Succinyl-CoA → 3-Oxoadipyl-CoA + Succinate | cytosol | 2.8.3.6 | - | -